# Nucleotide metabolism - Mediterraneibacter gnavus
KEGG pathway rgn01232
Organism: Mediterraneibacter gnavus (Prokaryotes > Bacteria > Clostridia > Mediterraneibacter)
Derived from the reference map by orthology, which does not show that the pathway is active here.
Class: Pathway map

Guanine ribonucleotide biosynthesis, IMP => GDP,GTP (module M00050, partly present):
Step 1: IMP => Xanthosine 5'-phosphate. IMP + NAD+ + H2O <=> Xanthosine 5'-phosphate + NADH + H+ (R01130, EC 1.1.1.205). Catalysed by IMP dehydrogenase: RGna_15945.
Step 2: Xanthosine 5'-phosphate => GMP. ATP + Xanthosine 5'-phosphate + Ammonia <=> AMP + Diphosphate + GMP (R01230, EC 6.3.5.2). Catalysed by GMP synthase (glutamine-hydrolysing): RGna_09805. Alternatively: ATP + Xanthosine 5'-phosphate + L-Glutamine + H2O <=> AMP + Diphosphate + GMP + L-Glutamate (R01231, EC 6.3.5.2). Catalysed by GMP synthase (glutamine-hydrolysing): RGna_09805.
Step 3: GMP <=> GDP. ATP + GMP <=> ADP + GDP (R00332, EC 2.7.4.8). Catalysed by guanylate kinase: RGna_02200, RGna_02705, RGna_11695.
Step 4: GDP <=> GTP. Reaction R00330. No gene is listed for this step.

Deoxyribonucleotide biosynthesis, ADP/GDP/CDP/UDP => dATP/dGTP/dCTP/dUTP (module M00053, partly present):
Step 1: ADP => dADP. dADP + Thioredoxin disulfide + H2O <=> Thioredoxin + ADP (R02017, EC 1.17.4.1). Catalysed by ribonucleoside-diphosphate reductase alpha chain: RGna_08020; ribonucleoside-diphosphate reductase beta chain: RGna_08025.
Step 2: dADP <=> dATP. Reaction R01137. No gene is listed for this step.
Step 3: New starting compound: GDP => dGDP. dGDP + Thioredoxin disulfide + H2O <=> GDP + Thioredoxin (R02019, EC 1.17.4.1). Catalysed by ribonucleoside-diphosphate reductase alpha chain: RGna_08020; ribonucleoside-diphosphate reductase beta chain: RGna_08025.
Step 4: dGDP <=> dGTP. Reaction R01857. No gene is listed for this step.
Step 5: New starting compound: CDP => dCDP. dCDP + Thioredoxin disulfide + H2O <=> Thioredoxin + CDP (R02024, EC 1.17.4.1). Catalysed by ribonucleoside-diphosphate reductase alpha chain: RGna_08020; ribonucleoside-diphosphate reductase beta chain: RGna_08025.
Step 6: dCDP <=> dCTP. Reaction R02326. No gene is listed for this step.
Step 7: New starting compound: UDP <=> dUDP. dUDP + Thioredoxin disulfide + H2O <=> Thioredoxin + UDP (R02018, EC 1.17.4.1). Catalysed by ribonucleoside-diphosphate reductase alpha chain: RGna_08020; ribonucleoside-diphosphate reductase beta chain: RGna_08025.
Step 8: dUDP <=> dUTP. Reaction R02331. No gene is listed for this step.

Adenine ribonucleotide biosynthesis, IMP => ADP,ATP (module M00049, partly present):
Step 1: IMP => N6-(1,2-Dicarboxyethyl)-AMP. GTP + IMP + L-Aspartate <=> GDP + Orthophosphate + N6-(1,2-Dicarboxyethyl)-AMP (R01135, EC 6.3.4.4). Catalysed by adenylosuccinate synthase: RGna_01205.
Step 2: N6-(1,2-Dicarboxyethyl)-AMP => AMP. N6-(1,2-Dicarboxyethyl)-AMP <=> Fumarate + AMP (R01083, EC 4.3.2.2). Catalysed by adenylosuccinate lyase: RGna_04920.
Step 3: AMP <=> ADP. ATP + AMP <=> 2 ADP (R00127, EC 2.7.4.3). Catalysed by adenylate kinase: RGna_08200.
Step 4: ADP <=> ATP. Reaction R00331. No gene is listed for this step.

Pyrimidine ribonucleotide biosynthesis, UMP => UDP/UTP,CDP/CTP (module M00052, partly present):
Step 1: UMP <=> UDP. ATP + UMP <=> ADP + UDP (R00158, EC 2.7.4.22). Catalysed by uridylate kinase: pyrH (RGna_17105).
Step 2: UDP <=> UTP. Reaction R00156. No gene is listed for this step.
Step 3: UTP => CTP. ATP + UTP + Ammonia <=> ADP + Orthophosphate + CTP (R00571, EC 6.3.4.2). Catalysed by CTP synthase: RGna_05780. Alternatively: ATP + UTP + L-Glutamine + H2O <=> ADP + Orthophosphate + CTP + L-Glutamate (R00573, EC 6.3.4.2). Catalysed by CTP synthase: RGna_05780.
Step 4: CTP <=> CDP. Reaction R00570. No gene is listed for this step.

Pyrimidine deoxyribonucleotide biosynthesis, UDP => dTTP (module M00938, partly present):
Step 1: UDP <=> dUDP. Reaction R02018 (RGna_08020, RGna_08025), as in step 7 of module M00053.
Step 2: dUDP <=> dUTP. Reaction R02331. No gene is listed for this step.
Step 3: dUTP => dUMP. dUTP + H2O <=> dUMP + Diphosphate (R02100, EC 3.6.1.23). Catalysed by dUTP diphosphatase: RGna_01275, RGna_02740.
Step 4: dUMP => dTMP. dUMP + 5,10-Methylenetetrahydrofolate <=> Dihydrofolate + dTMP (R02101, EC 2.1.1.45). Catalysed by thymidylate synthase: thyA (RGna_05860).
Step 5: dTMP => dTDP. Reaction R02094. No gene is listed for this step.
Step 6: dTDP <=> dTTP. Reaction R02093. No gene is listed for this step.

Guanine ribonucleotide degradation, GMP => Urate (module M00959, partly present):
Step 1: GMP => Guanosine. Reaction R01227. No gene is listed for this step.
Step 2: Guanosine <=> Guanine. Guanosine + Orthophosphate <=> Guanine + alpha-D-Ribose 1-phosphate (R02147, EC 2.4.2.1). Catalysed by purine-nucleoside phosphorylase: RGna_07655; purine-nucleoside/S-methyl-5'-thioadenosine phosphorylase / adenosine deaminase: pgeF (RGna_06330).
Step 3: Guanine => Xanthine. Guanine + H2O <=> Xanthine + Ammonia (R01676, EC 3.5.4.3). Catalysed by guanine deaminase: RGna_16875.
Step 4: Xanthine => Urate. Xanthine + NAD+ + H2O <=> Urate + NADH + H+ (R02103, EC 1.17.1.4). Catalysed by xanthine dehydrogenase molybdenum-binding subunit: RGna_16880; xanthine dehydrogenase FAD-binding subunit: RGna_16885; xanthine dehydrogenase iron-sulfur-binding subunit: RGna_16890.

Further reactions:
  Adenosine => Inosine. Adenosine + H2O <=> Inosine + Ammonia (R01560, EC 3.5.4.4). Catalysed by adenosine deaminase: add (RGna_07645); purine-nucleoside/S-methyl-5'-thioadenosine phosphorylase / adenosine deaminase: pgeF.
  Inosine <=> Hypoxanthine. Inosine + Orthophosphate <=> Hypoxanthine + alpha-D-Ribose 1-phosphate (R01863, EC 2.4.2.1). Catalysed by purine-nucleoside phosphorylase: RGna_07655; purine-nucleoside/S-methyl-5'-thioadenosine phosphorylase / adenosine deaminase: pgeF.
  Hypoxanthine => Xanthine. Hypoxanthine + NAD+ + H2O <=> Xanthine + NADH + H+ (R01768, EC 1.17.1.4). Catalysed by xanthine dehydrogenase molybdenum-binding subunit: RGna_16880; xanthine dehydrogenase FAD-binding subunit: RGna_16885; xanthine dehydrogenase iron-sulfur-binding subunit: RGna_16890.
  Adenine => Hypoxanthine. Adenine + H2O <=> Hypoxanthine + Ammonia (R01244, EC 3.5.4.2). Catalysed by adenine deaminase: ade (RGna_06030), RGna_06035.
  Hypoxanthine => IMP. IMP + Diphosphate <=> Hypoxanthine + 5-Phospho-alpha-D-ribose 1-diphosphate (R01132, EC 2.4.2.8). Catalysed by hypoxanthine phosphoribosyltransferase: hpt (RGna_10530).
  dGTP => Deoxyguanosine. dGTP + H2O <=> Deoxyguanosine + Triphosphate (R01856, EC 3.1.5.1). Catalysed by dGTPase: RGna_12650.
  Deoxyguanosine <=> Guanine. Deoxyguanosine + Orthophosphate <=> Guanine + 2-Deoxy-D-ribose 1-phosphate (R01969, EC 2.4.2.1). Catalysed by purine-nucleoside phosphorylase: RGna_07655.
  Guanine => GMP. GMP + Diphosphate <=> Guanine + 5-Phospho-alpha-D-ribose 1-diphosphate (R01229, EC 2.4.2.22, 2.4.2.8). Catalysed by hypoxanthine phosphoribosyltransferase: hpt; xanthine phosphoribosyltransferase: RGna_12485.
  dGMP <=> dGDP. ATP + dGMP <=> ADP + dGDP (R02090, EC 2.7.4.8). Catalysed by guanylate kinase: RGna_02200, RGna_02705, RGna_11695.
  Uracil => UMP. UMP + Diphosphate <=> Uracil + 5-Phospho-alpha-D-ribose 1-diphosphate (R00966, EC 2.4.2.9). Catalysed by uracil phosphoribosyltransferase: RGna_11195.
  Uridine => UMP. ATP + Uridine <=> ADP + UMP (R00964, EC 2.7.1.48). Catalysed by uridine kinase: RGna_01365, RGna_16110.
  Uridine => UMP. GTP + Uridine <=> GDP + UMP (R00968, EC 2.7.1.48). Catalysed by uridine kinase: RGna_01365, RGna_16110.
  Uridine <=> Uracil. Uridine + Orthophosphate <=> Uracil + alpha-D-Ribose 1-phosphate (R01876, EC 2.4.2.2). Catalysed by pyrimidine-nucleoside phosphorylase: RGna_07675.
  Cytidine => CMP. ATP + Cytidine <=> ADP + CMP (R00513, EC 2.7.1.48). Catalysed by uridine kinase: RGna_01365, RGna_16110.
  CMP <=> CDP. ATP + CMP <=> ADP + CDP (R00512, EC 2.7.4.25). Catalysed by CMP/dCMP kinase: RGna_03790.
  Cytidine => CMP. GTP + Cytidine <=> GDP + CMP (R00517, EC 2.7.1.48). Catalysed by uridine kinase: RGna_01365, RGna_16110.
  Cytidine => Uridine. Cytidine + H2O <=> Uridine + Ammonia (R01878, EC 3.5.4.5). Catalysed by cytidine deaminase: RGna_07650.
  Cytidine <=> Cytosine. Cytidine + Orthophosphate <=> Cytosine + alpha-D-Ribose 1-phosphate (R02296, EC 2.4.2.2). Catalysed by pyrimidine-nucleoside phosphorylase: RGna_07675.
  dCMP => dUMP. dCMP + H2O <=> dUMP + Ammonia (R01663, EC 3.5.4.12). Catalysed by dCMP deaminase: RGna_11190.
  Deoxyuridine => dUMP. ATP + Deoxyuridine <=> ADP + dUMP (R02099, EC 2.7.1.21). Catalysed by thymidine kinase: RGna_02765.
  dCMP <=> dCDP. ATP + dCMP <=> ADP + dCDP (R01665, EC 2.7.4.25). Catalysed by CMP/dCMP kinase: RGna_03790.
  Deoxycytidine => Deoxyuridine. Deoxycytidine + H2O <=> Deoxyuridine + Ammonia (R02485, EC 3.5.4.5). Catalysed by cytidine deaminase: RGna_07650.
  Thymidine => dTMP. ATP + Thymidine <=> ADP + dTMP (R01567, EC 2.7.1.21). Catalysed by thymidine kinase: RGna_02765.
  Thymidine <=> Thymine. Thymidine + Orthophosphate <=> Thymine + 2-Deoxy-D-ribose 1-phosphate (R01570, EC 2.4.2.2). Catalysed by pyrimidine-nucleoside phosphorylase: RGna_07675.
  dTTP => dTMP. dTTP + H2O <=> dTMP + Diphosphate (R11323, EC 3.6.1.-). Catalysed by nucleoside triphosphate pyrophosphatase: RGna_12150.
  Adenosine <=> Adenine. Adenosine + Orthophosphate <=> Adenine + alpha-D-Ribose 1-phosphate (R01561, EC 2.4.2.1). Catalysed by purine-nucleoside phosphorylase: RGna_07655; purine-nucleoside/S-methyl-5'-thioadenosine phosphorylase / adenosine deaminase: pgeF.
  Xanthine => Xanthosine 5'-phosphate. Xanthosine 5'-phosphate + Diphosphate <=> Xanthine + 5-Phospho-alpha-D-ribose 1-diphosphate (R02142, EC 2.4.2.22, 2.4.2.8). Catalysed by hypoxanthine phosphoribosyltransferase: hpt; xanthine phosphoribosyltransferase: RGna_12485.
  Xanthosine <=> Xanthine. Xanthosine + Orthophosphate <=> Xanthine + alpha-D-Ribose 1-phosphate (R02297, EC 2.4.2.1). Catalysed by purine-nucleoside phosphorylase: RGna_07655.
  ATP => dATP. ATP + Formate <=> dATP + CO2 + H2O (R11634, EC 1.1.98.6). Catalysed by ribonucleoside-triphosphate reductase (formate): nrdD (RGna_01265), nrdD (RGna_02720), RGna_12620.
  GTP => dGTP. GTP + Formate <=> dGTP + CO2 + H2O (R11633, EC 1.1.98.6). Catalysed by ribonucleoside-triphosphate reductase (formate): nrdD, RGna_12620.
  UTP => UMP. UTP + H2O <=> UMP + Diphosphate (R00662, EC 3.6.1.-). Catalysed by nucleoside triphosphate pyrophosphatase: RGna_12150.
  UTP => dUTP. UTP + Formate <=> dUTP + CO2 + H2O (R11635, EC 1.1.98.6). Catalysed by ribonucleoside-triphosphate reductase (formate): nrdD, RGna_12620.
  CTP => CMP. CTP + H2O <=> CMP + Diphosphate (R00515, EC 3.6.1.-). Catalysed by nucleoside triphosphate pyrophosphatase: RGna_12150.
  CTP => dCTP. CTP + Formate <=> dCTP + CO2 + H2O (R11636, EC 1.1.98.6). Catalysed by ribonucleoside-triphosphate reductase (formate): nrdD, RGna_12620.
  XTP => Xanthosine 5'-phosphate. XTP + H2O <=> Xanthosine 5'-phosphate + Diphosphate (R02720, EC 3.6.1.66). Catalysed by XTP/dITP diphosphohydrolase: RGna_07980.
  dITP => 2'-Deoxyinosine 5'-phosphate. dITP + H2O <=> 2'-Deoxyinosine 5'-phosphate + Diphosphate (R03531, EC 3.6.1.66). Catalysed by XTP/dITP diphosphohydrolase: RGna_07980.
  Deoxyinosine <=> Hypoxanthine. Deoxyinosine + Orthophosphate <=> Hypoxanthine + 2-Deoxy-D-ribose 1-phosphate (R02748, EC 2.4.2.1). Catalysed by purine-nucleoside phosphorylase: RGna_07655.
  dAMP <=> dADP. ATP + dAMP <=> ADP + dADP (R01547, EC 2.7.4.3). Catalysed by adenylate kinase: RGna_08200.
  Deoxyadenosine => Deoxyinosine. Deoxyadenosine + H2O <=> Deoxyinosine + Ammonia (R02556, EC 3.5.4.4). Catalysed by adenosine deaminase: add.
  Deoxyadenosine <=> Adenine. Deoxyadenosine + Orthophosphate <=> Adenine + 2-Deoxy-D-ribose 1-phosphate (R02557, EC 2.4.2.1). Catalysed by purine-nucleoside phosphorylase: RGna_07655.
